One subsystem of target_model_Cluster23_nrps_t1pks_lantipeptide (kaist-sbml/gem), a genome-scale metabolic model of an organism or community that the file does not name: 44 reactions and 130 genes.

reaction | equation | compartment | EC | gene rule | PMID
arsenate reductase | arsenate + 2 mycothiol (reduced) → H2O + mycothiol (oxidized - dimer) + arsenite | cytoplasm | 1.20.4.1 | XNR_RS23080 | -
calcium (Ca+2) transport in/out via proton antiport | H+ [extracellular] + Calcium [cytoplasm] ⇌ Calcium [extracellular] + H+ [cytoplasm] | several | - | SCO1962 | -
Cadmium (Cd+2) ABC transporter | ATP [cytoplasm] + Cadmium [cytoplasm] + H2O [cytoplasm] → ADP [cytoplasm] + Cadmium [extracellular] + Phosphate [cytoplasm] + H+ [cytoplasm] | several | - | XNR_RS04395 or XNR_RS20945 or XNR_RS01605 | -
cadmium (Cd+2) transport in/out via proton antiport | H+ [extracellular] + Cadmium [cytoplasm] ⇌ H+ [cytoplasm] + Cadmium [extracellular] | several | - | XNR_RS09460 or XNR_RS20875 or XNR_RS09460 or XNR_RS20875 | -
chloride transport out via proton antiport (2:1) | 2 Chloride [extracellular] + H+ [cytoplasm] → H+ [extracellular] + 2 Chloride [cytoplasm] | several | - | SCO5964 or SCO6320 | -
ferricoelichelin transport via ABC system | ATP [cytoplasm] + H2O [cytoplasm] + Ferricoelichelin [extracellular] → ADP [cytoplasm] + Phosphate [cytoplasm] + H+ [cytoplasm] + Ferricoelichelin [cytoplasm] | several | - | (XNR_RS15660 and XNR_RS02215 and XNR_RS03415 and XNR_RS28615 and XNR_RS22840 and XNR_RS04200 and XNR_RS15635 and XNR_RS12945 and XNR_RS00665 and XNR_RS02230 and XNR_RS11590 and XNR_RS02570 and XNR_RS15630 and XNR_RS22845 and XNR_RS02225 and XNR_RS04205 and XNR_RS11595 and XNR_RS02575 and XNR_RS02220 and XNR_RS22845 and XNR_RS04210 and XNR_RS02580 and XNR_RS15625 and XNR_RS11600) or (XNR_RS15630 and XNR_RS03410 and XNR_RS12950 and XNR_RS00655 and XNR_RS02220 and XNR_RS22845 and XNR_RS11595 and XNR_RS11600 and XNR_RS00660 and XNR_RS03415 and XNR_RS28615 and XNR_RS04200 and XNR_RS15635 and XNR_RS12945 and XNR_RS00665 and XNR_RS02230 and XNR_RS11590 and XNR_RS02570) | -
coelichelin secretion | Coelichelin (unloaded) [cytoplasm] + H+ [extracellular] → H+ [cytoplasm] + Coelichelin (unloaded) [extracellular] | several | - | XNR_RS20920 and XNR_RS00850 and XNR_RS00830 and XNR_RS22155 and XNR_RS02560 and XNR_RS28645 and XNR_RS28640 and XNR_RS20920 and XNR_RS06875 and XNR_RS27915 and XNR_RS00855 and XNR_RS14555 and XNR_RS01720 and XNR_RS22160 | -
iron (III) transport via ABC system | ATP [cytoplasm] + Fe3+ [extracellular] + H2O [cytoplasm] → Fe3+ [cytoplasm] + Phosphate [cytoplasm] + H+ [cytoplasm] + ADP [cytoplasm] | several | 3.6.3.30 | XNR_RS05360 and XNR_RS17050 and XNR_RS28810 and XNR_RS25170 and XNR_RS05735 and XNR_RS26215 and XNR_RS12665 and XNR_RS19240 and XNR_RS07650 and XNR_RS08395 and XNR_RS08950 and XNR_RS01170 and XNR_RS05920 and XNR_RS12035 and XNR_RS25830 and XNR_RS20410 and XNR_RS04845 and XNR_RS03540 and XNR_RS05840 and XNR_RS09900 and XNR_RS04630 and XNR_RS19965 and XNR_RS08420 and XNR_RS02475 and XNR_RS08600 and XNR_RS06865 and SCO5924 and SCO5925 | -
ferrioxamine B transport via ABC system | ATP [cytoplasm] + Ferrioxamine B [extracellular] + H2O [cytoplasm] → ADP [cytoplasm] + Phosphate [cytoplasm] + H+ [cytoplasm] + Ferrioxamine B [cytoplasm] | several | - | (XNR_RS15630 and XNR_RS03410 and XNR_RS12950 and XNR_RS00655 and XNR_RS02220 and XNR_RS22845 and XNR_RS11595 and XNR_RS11600 and XNR_RS00660 and XNR_RS03415 and XNR_RS28615 and XNR_RS04200 and XNR_RS15635 and XNR_RS12945 and XNR_RS00665 and XNR_RS02230 and XNR_RS11590 and XNR_RS02570) or SCO2780 | -
ferrioxamine E transport via ABC system | ATP [cytoplasm] + Ferrioxamine E [extracellular] + H2O [cytoplasm] → Phosphate [cytoplasm] + H+ [cytoplasm] + Ferrioxamine E [cytoplasm] + ADP [cytoplasm] | several | - | SCO2780 | -
magnesium (+2) transport in via diffusion | magnesium [extracellular] → magnesium [cytoplasm] | several | - | XNR_RS25575 or XNR_RS08165 | -
Magnesium (Mg+2) ABC transporter  (uptake) | ATP [cytoplasm] + magnesium [extracellular] + H2O [cytoplasm] → ADP [cytoplasm] + magnesium [cytoplasm] + Phosphate [cytoplasm] + H+ [cytoplasm] | several | - | XNR_RS11505 or XNR_RS13015 or XNR_RS00560 | -
manganese (Mn+2) transport out via proton antiport | Mn2+ [cytoplasm] + H+ [extracellular] → Mn2+ [extracellular] + H+ [cytoplasm] | several | - | XNR_RS09460 or XNR_RS20875 or XNR_RS09460 or XNR_RS20875 | -
molybdate transport via ABC system | Molybdate [extracellular] + ATP [cytoplasm] + H2O [cytoplasm] → ADP [cytoplasm] + Phosphate [cytoplasm] + H+ [cytoplasm] + Molybdate [cytoplasm] | several | 3.6.3.29 | XNR_RS15350 and XNR_RS15355 and XNR_RS05360 and XNR_RS17050 and XNR_RS12665 and XNR_RS19240 and XNR_RS07650 and XNR_RS08950 and XNR_RS05920 and XNR_RS25830 and XNR_RS05840 and XNR_RS02475 and XNR_RS15355 and XNR_RS08600 | -
sodium transport out via proton antiport | H+ [extracellular] + Sodium [cytoplasm] → Sodium [extracellular] + H+ [cytoplasm] | several | - | SCO1962 | -
sodium proton antiporter (H:NA is 2) | 2 H+ [extracellular] + Sodium [cytoplasm] → Sodium [extracellular] + 2 H+ [cytoplasm] | several | - | XNR_RS13485 or XNR_RS13485 | -
ammonia reversible transport | Ammonium [extracellular] ⇌ Ammonium [cytoplasm] | several | - | XNR_RS06075 | -
NO transport (diffusion) | Nitric oxide [extracellular] ⇌ Nitric oxide [cytoplasm] | several | - | none (spontaneous) | -
o2 transport via diffusion | O2 [extracellular] ⇌ O2 [cytoplasm] | several | - | none (spontaneous) | -
phosphate reversible transport via symport | H+ [extracellular] + Phosphate [extracellular] ⇌ H+ [cytoplasm] + Phosphate [cytoplasm] | several | - | XNR_RS24640 or XNR_RS16105 | -
phosphate transport via ABC system (uptake) | ATP [cytoplasm] + Phosphate [extracellular] + H2O [cytoplasm] → ADP [cytoplasm] + 2 Phosphate [cytoplasm] + H+ [cytoplasm] | several | - | (XNR_RS05360 and XNR_RS17050 and XNR_RS07650 and XNR_RS05840 and XNR_RS02475 and XNR_RS16110 and XNR_RS08600 and XNR_RS16115 and XNR_RS16120 and XNR_RS16125) or SCO2428 or (XNR_RS16110 and XNR_RS16120 and SCO6816) | -
sulfate transport in via proton symport | Sulfate [extracellular] + H+ [extracellular] → Sulfate [cytoplasm] + H+ [cytoplasm] | several | - | XNR_RS17580 | -
sulfate transport via ABC system | ATP [cytoplasm] + Sulfate [extracellular] + H2O [cytoplasm] → ADP [cytoplasm] + Phosphate [cytoplasm] + H+ [cytoplasm] + Sulfate [cytoplasm] | several | 3.6.3.25 | XNR_RS15350 and XNR_RS15355 and XNR_RS05360 and XNR_RS17050 and XNR_RS12665 and XNR_RS19240 and XNR_RS07650 and XNR_RS08950 and XNR_RS05920 and XNR_RS25830 and XNR_RS05840 and XNR_RS02475 and XNR_RS15355 and XNR_RS08600 | -
tungstate transport via ABC system | ATP [cytoplasm] + tungstate [extracellular] + H2O [cytoplasm] → ADP [cytoplasm] + Phosphate [cytoplasm] + H+ [cytoplasm] + tungstate [cytoplasm] | several | - | XNR_RS15350 and XNR_RS15355 and XNR_RS05360 and XNR_RS17050 and XNR_RS12665 and XNR_RS19240 and XNR_RS07650 and XNR_RS08950 and XNR_RS05920 and XNR_RS25830 and XNR_RS05840 and XNR_RS02475 and XNR_RS15355 and XNR_RS08600 | -
cobalt transport in via permease (no H+) | Co2+ [extracellular] → Co2+ [cytoplasm] | several | - | XNR_RS25575 or XNR_RS08165 | -
cobalt (Co+2) transport out via proton antiport | H+ [extracellular] + Co2+ [cytoplasm] → Co2+ [extracellular] + H+ [cytoplasm] | several | - | XNR_RS09460 or XNR_RS20875 or XNR_RS09460 or XNR_RS20875 | -
Copper (Cu +1) ABC transporter | ATP [cytoplasm] + Cu+ [cytoplasm] + H2O [cytoplasm] → ADP [cytoplasm] + Cu+ [extracellular] + Phosphate [cytoplasm] + H+ [cytoplasm] | several | - | XNR_RS06760 or XNR_RS04395 or XNR_RS20945 or XNR_RS01605 | -
copper transport in via proton antiport | Cu+ [extracellular] + H+ [cytoplasm] → Cu+ [cytoplasm] + H+ [extracellular] | several | - | - | -
Cuprous Oxidase (Cu+1) | 4 H+ + 4 Cu+ + O2 → 2 H2O + 4 Cu2+ | cytoplasm | - | SCO3439 and SCO3440 and XNR_RS01575 | -
Copper (Cu+2) ABC transporter | ATP [cytoplasm] + Cu2+ [cytoplasm] + H2O [cytoplasm] → Cu2+ [extracellular] + ADP [cytoplasm] + Phosphate [cytoplasm] + H+ [cytoplasm] | several | - | XNR_RS04395 or XNR_RS20945 or XNR_RS01605 | -
copper transport in via permease (no H+) | Cu2+ [extracellular] → Cu2+ [cytoplasm] | several | - | - | -
iron (II) transport in via proton symport | H+ [extracellular] + Fe2+ [extracellular] → H+ [cytoplasm] + Fe2+ [cytoplasm] | several | - | XNR_RS20245 | -
iron (Fe+2) transport out via proton antiport | H+ [extracellular] + Fe2+ [cytoplasm] → Fe2+ [extracellular] + H+ [cytoplasm] | several | - | XNR_RS09460 or XNR_RS20875 or XNR_RS09460 or XNR_RS20875 | -
ferroxidase | 4 H+ + 4 Fe2+ + O2 → 2 H2O + 4 Fe3+ | cytoplasm | 1.16.3.1 | SCO3439 and SCO3440 and XNR_RS01575 | -
Potassium ABC transporter | ATP [cytoplasm] + potassium [extracellular] + H2O [cytoplasm] → potassium [cytoplasm] + Phosphate [cytoplasm] + H+ [cytoplasm] + ADP [cytoplasm] | several | 3.6.3.10, 3.6.3.12 | XNR_RS06765 and XNR_RS01610 and XNR_RS06760 and XNR_RS04395 and XNR_RS01615 and XNR_RS06755 | -
potassium transport out via proton antiport | H+ [extracellular] + potassium [cytoplasm] → H+ [cytoplasm] + potassium [extracellular] | several | - | SCO1962 | -
potassium transport in via proton symport | H+ [extracellular] + potassium [extracellular] → H+ [cytoplasm] + potassium [cytoplasm] | several | - | XNR_RS15170 | -
nickel (+2) transport in via permease (no H+) | nickel [extracellular] → nickel [cytoplasm] | several | - | XNR_RS25575 or XNR_RS08165 | -
nickle (Ni+2) transport out via proton antiport | H+ [extracellular] + nickel [cytoplasm] → H+ [cytoplasm] + nickel [extracellular] | several | - | XNR_RS09460 or XNR_RS20875 or XNR_RS09460 or XNR_RS20875 | -
nickel transport via ABC system (uptake) | ATP [cytoplasm] + nickel [extracellular] + H2O [cytoplasm] → ADP [cytoplasm] + nickel [cytoplasm] + Phosphate [cytoplasm] + H+ [cytoplasm] | several | - | (XNR_RS28845 and XNR_RS28850 and XNR_RS08435 and XNR_RS06700 and XNR_RS05745 and XNR_RS05630 and XNR_RS05635 and XNR_RS28855 and XNR_RS08395 and XNR_RS08400 and XNR_RS04235 and XNR_RS08420 and XNR_RS08425 and XNR_RS28860 and XNR_RS06690 and XNR_RS05640 and XNR_RS05645) or XNR_RS11505 or XNR_RS13015 or XNR_RS00560 | -
nitrite transport in via proton symport, reversible | Nitrite [extracellular] + H+ [extracellular] ⇌ H+ [cytoplasm] + Nitrite [cytoplasm] | several | - | SCO2959 or SCO0213 | -
nitrate transport in via nitrite antiport | Nitrate [extracellular] + Nitrite [cytoplasm] → Nitrate [cytoplasm] + Nitrite [extracellular] | several | - | SCO2959 or SCO0213 | -
zinc (Zn+2) transport out via proton antiport | H+ [extracellular] + Zinc [cytoplasm] → H+ [cytoplasm] + Zinc [extracellular] | several | - | XNR_RS09460 or XNR_RS20875 or XNR_RS09460 or XNR_RS20875 | -
zinc (Zn+2) transport via ABC system | ATP [cytoplasm] + Zinc [extracellular] + H2O [cytoplasm] → ADP [cytoplasm] + Phosphate [cytoplasm] + Zinc [cytoplasm] + H+ [cytoplasm] | several | 3.6.3.5 | (XNR_RS28460 and XNR_RS28470 and XNR_RS28475 and XNR_RS28615 and XNR_RS03920 and XNR_RS04200 and XNR_RS15635 and XNR_RS00665 and XNR_RS02230) or (XNR_RS21880 and XNR_RS21875 and XNR_RS28615 and XNR_RS21870) | -

Genes: XNR_RS23080, SCO1962, XNR_RS04395, XNR_RS20945, XNR_RS01605, XNR_RS09460, XNR_RS20875, SCO5964, SCO6320, XNR_RS25575, XNR_RS08165, XNR_RS15660, XNR_RS02215, XNR_RS03415, XNR_RS28615, XNR_RS22840, XNR_RS04200, XNR_RS15635, XNR_RS12945, XNR_RS00665, XNR_RS02230, XNR_RS11590, XNR_RS02570, XNR_RS15630, XNR_RS22845, XNR_RS02225, XNR_RS04205, XNR_RS11595, XNR_RS02575, XNR_RS02220, XNR_RS04210, XNR_RS02580, XNR_RS15625, XNR_RS11600, XNR_RS03410, XNR_RS12950, XNR_RS00655, XNR_RS00660, XNR_RS20920, XNR_RS00850, XNR_RS00830, XNR_RS22155, XNR_RS02560, XNR_RS28645, XNR_RS28640, XNR_RS06875, XNR_RS27915, XNR_RS00855, XNR_RS14555, XNR_RS01720, XNR_RS22160, XNR_RS06760, SCO3439, SCO3440, XNR_RS01575, XNR_RS20245, XNR_RS05360, XNR_RS17050, XNR_RS28810, XNR_RS25170, XNR_RS05735, XNR_RS26215, XNR_RS12665, XNR_RS19240, XNR_RS07650, XNR_RS08395, XNR_RS08950, XNR_RS01170, XNR_RS05920, XNR_RS12035, XNR_RS25830, XNR_RS20410, XNR_RS04845, XNR_RS03540, XNR_RS05840, XNR_RS09900, XNR_RS04630, XNR_RS19965, XNR_RS08420, XNR_RS02475, XNR_RS08600, XNR_RS06865, SCO5924, SCO5925, SCO2780, XNR_RS06765, XNR_RS01610, XNR_RS01615, XNR_RS06755, XNR_RS15170, XNR_RS11505, XNR_RS13015, XNR_RS00560, XNR_RS15350, XNR_RS15355, XNR_RS13485, XNR_RS06075, XNR_RS28845, XNR_RS28850, XNR_RS08435, XNR_RS06700, XNR_RS05745, XNR_RS05630, XNR_RS05635, XNR_RS28855, XNR_RS08400, XNR_RS04235, XNR_RS08425, XNR_RS28860, XNR_RS06690, XNR_RS05640, XNR_RS05645, SCO2959, SCO0213, XNR_RS24640, XNR_RS16105, XNR_RS16110, XNR_RS16115, XNR_RS16120, XNR_RS16125, SCO2428, SCO6816, XNR_RS17580, XNR_RS28460, XNR_RS28470, XNR_RS28475, XNR_RS03920, XNR_RS21880, XNR_RS21875, XNR_RS21870

Subsystem: Inorganic Ion Transport and Metabolism